Cardiolipin Biosynthesis CL(i-13:0/19:0/i-21:0/23:0) (SMP0245631, PW247387)

Organism: Homo sapiens
Category: Metabolite Pathway / Metabolic

Reactions among these elements
1. Dihydroxyacetone phosphate + NADH => Glycerol 3-phosphate + NAD; catalysed by Glycerol-3-phosphate dehydrogenase [NAD(+)], cytoplasmic (GPD1)
2. Isotridecanoyl-CoA + Glycerol 3-phosphate => Coenzyme A + LysoPA(i-13:0/0:0); catalysed by Glycerol-3-phosphate acyltransferase (GPAM)

Proteins
Glycerol-3-phosphate dehydrogenase [NAD(+)], cytoplasmic (GPD1, P21695); 1-Acyl-sn-glycerol-3-phosphate acyltransferase epsilon (AGPAT5, Q9NUQ2); Phosphatidate cytidylyltransferase 2 (CDS2, O95674); CDP-diacylglycerol--glycerol-3-phosphate 3-phosphatidyltransferase, mitochondrial (PGS1, Q32NB8); Phosphatidylglycerophosphatase and protein-tyrosine phosphatase 1 (PTPMT1, Q8WUK0); Cardiolipin synthase (CRLS1, Q9UJA2); Glycerol-3-phosphate acyltransferase

Genes in the diagram
GPAM

Metabolites
Coenzyme A; Cytidine monophosphate; Cytidine triphosphate; Dihydroxyacetone phosphate; Glycerol 3-phosphate; Hydrogen Ion; Isotridecanoyl-CoA; LysoPA(i-13:0/0:0); NAD; NADH; Nonadecanoyl-CoA; PG(16:0/16:0); Phosphate; Pyrophosphate; Water

Description
Cardiolipin (CL) is an important component of the inner mitochondrial membrane where it constitutes about 20% of the total lipid composition. It is essential for the optimal function of numerous enzymes that are involved in mitochondrial energy metabolism (Wikipedia). Cardiolipin biosynthesis occurs mainly in the mitochondria, but there also exists an alternative synthesis route for CDP-diacylglycerol that takes place in the endoplasmic reticulum. This second route may supplement this pathway. All membrane-localized enzymes are coloured dark green in the image. First, dihydroxyacetone phosphate (or glycerone phosphate) from glycolysis is used by the cytosolic enzyme glycerol-3-phosphate dehydrogenase [NAD(+)] to synthesize sn-glycerol 3-phosphate. Second, the mitochondrial outer membrane enzyme glycerol-3-phosphate acyltransferase esterifies an acyl-group to the sn-1 position of sn-glycerol 3-phosphate to form 1-acyl-sn-glycerol 3-phosphate (lysophosphatidic acid or LPA). Third, the enzyme 1-acyl-sn-glycerol-3-phosphate acyltransferase converts LPA into phosphatidic acid (PA or 1,2-diacyl-sn-glycerol 3-phosphate) by esterifying an acyl-group to the sn-2 position of the glycerol backbone. PA is then transferred to the inner mitochondrial membrane to continue cardiolipin synthesis. Fourth, magnesium-dependent phosphatidate cytidylyltransferase catalyzes the conversion of PA into CDP-diacylglycerol. Fifth, CDP-diacylglycerol--glycerol-3-phosphate 3-phosphatidyltransferase synthesizes phosphatidylglycerophosphate (PGP). Sixth, phosphatidylglycerophosphatase and protein-tyrosine phosphatase dephosphorylates PGP to form phosphatidylglycerol (PG). Last, cardiolipin synthase catalyzes the synthesis of cardiolipin by transferring a phosphatidyl group from a second CDP-diacylglycerol to PG. It requires a divalent metal cation cofactor.

References
PMID 16678169, PMID 21173190, PMID 22409430, PMID 18238778, PMID 16460752, PMID 24549054, PMID 7772607, PMID 14702039, PMID 17974005